Cardiolipin Biosynthesis CL(14:0/15:1(9Z)/16:1(9Z)/25:1(9Z)) (SMP0008072, PW008930)

Organism: Saccharomyces cerevisiae
Category: Metabolite Pathway / Metabolic

Summary
The biosynthesis of cardiolipin (CL) begins in the endoplasmic reticulum. Glycerone phosphate interacts with an NADPH resulting in the release of NADP and glycerol 3-phosphate. Glycerol 3-phosphate reacts with glycerol-3-phosphate O-acyltransferase resulting in the release of 1-acyl-sn-glycerol 3-phosphate (lysophosphatidic acid or LysoPA). The resulting compound reacts with an acyl-CoA via lysophosphatidate acyltransferase, resulting in the release of a phosphatidic acid (PA or 1,2-diacyl-sn-glycerol 3-phosphate). Phosphatidic acid is transported to the mitochondrial outer membrane. Once in, it gets transported into the mitochondrial inner membrane. The phosphatidic acid reacts with cytidine triphosphate through a phosphatidate cytidyltransferase resulting in the release of a CDP-diacylglycerol (CDP-DG). The resulting compound reacts with a glycerol 3-phosphate through a CDP-diacylglycerol-glycerol-3-phosphate 3-phosphatidyltransferase resulting in the release of cytidine monophosphate and phosphatidylglycerophosphate (PGP). PGP reacts with phosphatidylglycerophosphatase GEP4 resulting in the release of phosphatidylglycerol (PG). PG reacts with a CDP-DG through a cardiolipin synthase resulting in the release of CL and cytidine monophosphate. Cardiolipin remodelling begins with the removal of an acyl chain to form 1-monolysocardiolipin (1-MLCL) via the lipase Cld1p. This is followed by the enzyme Taz1p transferring an acyl chain from a phospholipid (e.g. phosphatidylcholine) to reform cardiolipin.

Proteins
Glycerol-3-phosphate O-acyltransferase 2 (GPT2, P36148); Glycerol-3-phosphate O-acyltransferase 1 (SCT1, P32784); acyl-CoA:lyso-phospholipid acyltransferase (ALE1, Q08548); Probable 1-acyl-sn-glycerol-3-phosphate acyltransferase (SLC1, P33333); Lipase 4 (TGL4, P36165); Lysophosphatidic acid:oleoyl-CoA acyltransferase 1 (LOA1, Q06508); Lipase 5 (TGL5, Q12043); CDP-diacylglycerol--glycerol-3-phosphate 3-phosphatidyltransferase (PGS1, P25578); Phosphatidate cytidylyltransferase, mitochondrial (TAM41, P53230); Phosphatidylglycerophosphatase GEP4, mitochondrial (GEP4, P38812); Protein UPS1, mitochondrial (UPS1, Q05776); Mitochondrial distribution and morphology protein 34 (MDM34, P53083); Phosphatidate cytidylyltransferase (CDS1, P38221); Mitochondrial distribution and morphology protein 35 (MDM35, O60200); Maintenance of mitochondrial morphology protein 1 (MMM1, P41800); Mitochondrial distribution and morphology protein 10 (MDM10, P18409); Mitochondrial distribution and morphology protein 12 (MDM12, Q92328); Cardiolipin synthase (CMP-forming) (CRD1, Q07560); lipase Cldp1 (CENPK1137D_3078, N1P9W4); transacylase Taz1p (CENPK1137D_1833, N1NWI7)

Metabolites
(2E)-Hexadecenoyl-CoA; 1-MLCL(0:0/14:0/15:1(9Z)/16:1(9Z)); 1-palmitoylglycerol 3-phosphate; 2-MLCL(14:0/15:1(9Z)/16:1(9Z)/0:0); CDP-DG(14:0/15:1(9Z)); CDP-DG(16:1(9Z)/25:1(9Z)); CL(14:0/15:1(9Z)/16:1(9Z)/25:1(9Z)); Coenzyme A; Cytidine monophosphate; Cytidine triphosphate; Glycerol 3-phosphate; Glycerone phosphate; Hydrogen Ion; NADP; NADPH; PA(14:0/15:1(9Z)); PG(16:0/16:0); PGP(16:0/16:0); Palmityl-CoA; Phosphate; Pyrophosphate; Water

Reactions
1. Hydrogen Ion + Glycerone phosphate + NADPH => NADP + Glycerol 3-phosphate
2. (2E)-Hexadecenoyl-CoA + Glycerol 3-phosphate => Coenzyme A + 1-palmitoylglycerol 3-phosphate; catalyst: Glycerol-3-phosphate O-acyltransferase (GPT2, SCT1)
3. Palmityl-CoA + 1-palmitoylglycerol 3-phosphate => Coenzyme A + PA(14:0/15:1(9Z)); catalyst: oleoyl-CoA: lysophosphatidate acyltransferase (LOA1, ALE1, TGL4, SLC1, TGL5)
4. Transport: PA(14:0/15:1(9Z)) [Mitochondrial Outer Membrane] => PA(14:0/15:1(9Z)) [Inner Membrane]; transporter: Ups1/Mdm35p heterodimer (UPS1, MDM35)
5. Transport: PA(14:0/15:1(9Z)) [Endoplasmic Reticulum] => PA(14:0/15:1(9Z)) [Mitochondrial Outer Membrane]; transporter: ERMES COMPLEX (MMM1, MDM12, MDM10, MDM34)
6. Cytidine triphosphate + PA(14:0/15:1(9Z)) + Hydrogen Ion => CDP-DG(14:0/15:1(9Z)) + Pyrophosphate; catalyst: Phosphatidate cytidylyltransferase (CDS1, TAM41); EC 2.7.7.41
7. CDP-DG(14:0/15:1(9Z)) + Glycerol 3-phosphate => Cytidine monophosphate + PGP(16:0/16:0) + Hydrogen Ion; catalyst: CDP-diacylglycerol--glycerol-3-phosphate 3-phosphatidyltransferase (PGS1); EC 2.7.8.5
8. Water + PGP(16:0/16:0) => PG(16:0/16:0) + Phosphate; catalyst: Phosphatidylglycerophosphatase GEP4, mitochondrial (GEP4); EC 3.1.3.27
9. PG(16:0/16:0) + CDP-DG(16:1(9Z)/25:1(9Z)) => Cytidine monophosphate + CL(14:0/15:1(9Z)/16:1(9Z)/25:1(9Z)) + Hydrogen Ion; catalyst: Cardiolipin synthase (CMP-forming) (CRD1); EC 2.7.8.41
10. CL(14:0/15:1(9Z)/16:1(9Z)/25:1(9Z)) => CL(14:0/15:1(9Z)/16:1(9Z)/25:1(9Z)) (the change is not specified)
11. CL(14:0/15:1(9Z)/16:1(9Z)/25:1(9Z)) => 1-MLCL(0:0/14:0/15:1(9Z)/16:1(9Z)); catalyst: lipase Cldp1 (CENPK1137D_3078)
12. 1-MLCL(0:0/14:0/15:1(9Z)/16:1(9Z)) => 2-MLCL(14:0/15:1(9Z)/16:1(9Z)/0:0)
13. 2-MLCL(14:0/15:1(9Z)/16:1(9Z)/0:0) => 2-MLCL(14:0/15:1(9Z)/16:1(9Z)/0:0) (the change is not specified)
14. 2-MLCL(14:0/15:1(9Z)/16:1(9Z)/0:0) => CL(14:0/15:1(9Z)/16:1(9Z)/25:1(9Z)); catalyst: transacylase Taz1p (CENPK1137D_1833)

References
PMID 8196651, PMID 7961476, PMID 15210723, PMID 7476212, PMID 8789261, PMID 9169874, PMID 11544256, PMID 8196765, PMID 24374639, PMID 7608137, PMID 1332308, PMID 8972579, PMID 8203164